Glycolysis / Gluconeogenesis in an organism or community that the file does not name
Subsystem of E. coli iJR904 (bioasp/meneco-pp), a genome-scale metabolic model of an organism or community that the file does not name. It holds 13 reactions.
The model file names no subsystems; reactions are grouped by the subsystem or pathway that their identifiers have in BiGG, VMH, KEGG or MetaCyc, so a group may be only a fragment of its pathway.

- D-Glycerate 2-phosphate <-> Phosphoenolpyruvate + H2O in the cytosol. Enolase (EC 4.2.1.11), no gene assigned.
- ADP C10H12N5O10P2 + H+ + Phosphoenolpyruvate -> Pyruvate + ATP C10H12N5O13P3 in the cytosol. Pyruvate kinase (EC 2.7.1.40), no gene assigned.
- CoA + NAD+ + Pyruvate -> CO2 + Acetyl-CoA + NADH in the cytosol. Pyruvate dehydrogenase (EC 1.2.1, 1.2.1.51, 1.2.4.1), no gene assigned.
- ATP C10H12N5O13P3 + H2O + Pyruvate -> Phosphoenolpyruvate + 2 H+ + Phosphate + AMP C10H12N5O7P in the cytosol. Phosphoenolpyruvate synthase (EC 2.7.9.2), no gene assigned.
- D-Fructose 1,6-bisphosphate <-> Glyceraldehyde 3-phosphate + Dihydroxyacetone phosphate in the cytosol. Fructose-bisphosphate aldolase (EC 4.1.2.13), no gene assigned.
- Dihydroxyacetone phosphate <-> Glyceraldehyde 3-phosphate in the cytosol. Triose-phosphate isomerase (EC 5.3.1.1), no gene assigned.
- D-Fructose 6-phosphate <-> Glyceraldehyde 3-phosphate + Dihydroxyacetone in the cytosol. Fructose 6-phosphate aldolase (EC 4.1.2), no gene assigned.
- D-Fructose 1,6-bisphosphate + H2O -> Phosphate + D-Fructose 6-phosphate in the cytosol. Fructose-bisphosphatase (EC 3.1.3.11), no gene assigned.
- D-Glucose 6-phosphate <-> D-Fructose 6-phosphate in the cytosol. Glucose-6-phosphate isomerase (EC 5.3.1.9), no gene assigned.
- ATP C10H12N5O13P3 + D-Glucose 1-phosphate + H+ -> ADPglucose C16H23N5O15P2 + Diphosphate in the cytosol. Glucose-1-phosphate adenylyltransferase (EC 2.7.7.27), no gene assigned.
- ATP C10H12N5O13P3 + glc-D -> ADP C10H12N5O10P2 + H+ + D-Glucose 6-phosphate in the cytosol. Hexokinase (D-glucose:ATP) (EC 2.7.1.1, 2.7.1.2), no gene assigned.
- D-Glycerate 2-phosphate <-> 3-Phospho-D-glycerate in the cytosol. Phosphoglycerate mutase (EC 5.4.2.1, 5.4.2.11, 5.4.2.12), no gene assigned.
- 3-Phospho-D-glycerate + ATP C10H12N5O13P3 <-> ADP C10H12N5O10P2 + 3-Phospho-D-glyceroyl phosphate in the cytosol. Phosphoglycerate kinase (EC 2.7.2.3), no gene assigned.